AGORA2 Streptococcus agalactiae 09mas018883: Nucleotide interconversion
Organism: Streptococcus agalactiae 09mas018883
71 reactions and 50 genes.

1. 2,3-Cyclic UMP 3-nucleotidohydrolase, EC 3.1.4.16
   2,3-cyclic UMP(1-) + H2O → 3-UMP(2-) + H+  (cytosol)
   Genes: WP_000033919.1 or BSA_RS09640

2. 2,3-Cyclic CMP 3-nucleotidohydrolase, EC 3.1.4.16
   2,3-Cyclic CMP + H2O → 3-cmp + H+  (cytosol)
   Genes: BSA_RS09640 or WP_000033919.1

3. 2,3-Cyclic AMP 3-nucleotidohydrolase, EC 3.1.4.16
   2,3-Cyclic AMP + H2O → 3-AMP(2-) + H+  (cytosol)
   Genes: BSA_RS09640 or WP_000033919.1

4. 2,3-Cyclic GMP 3-nucleotidohydrolase, EC 3.1.4.16
   2,3-Cyclic GMP + H2O → 3-GMP + H+  (cytosol)
   Genes: BSA_RS09640 or WP_000033919.1

5. Adenylate Kinase, EC 2.7.4.3
   AMP + ATP ⇌ 2 ADP  (cytosol)
   Genes: 1309806.3.78_17.peg

6. Adentylate Kinase (GTP), EC 2.7.4.10, 2.7.4.4
   AMP + GTP ⇌ ADP + GDP  (cytosol)
   Genes: 1309806.3.78_17.peg

7. Adenylate Cyclase, EC 4.6.1.1
   ATP → 3,5-cyclic AMP(1-) + Diphosphate  (cytosol)
   Genes: (WP_000149081.1 or BSA_RS05735) or (BSA_RS05735 or WP_000149081.1)

8. ADPribose Diphosphatase, EC 3.6.1.13
   ADPribose + H2O → AMP + 2 H+ + alpha-D-Ribose 5-phosphate  (cytosol)
   Genes: BSA_RS07920 or QOR44_RS07540 [WP_000344991.1]

9. 3, 5-Bisphosphate Nucleotidase, EC 3.1.3.7, 3.1.3.97
   H2O + adenosine 3,5-bismonophosphate(4-) → AMP + phosphate  (cytosol)

10. ATPcytidine 5-Phosphotransferase, EC 2.7.1.213, 2.7.1.48
   ATP + Cytidine → ADP + CMP + H+  (cytosol)
   Genes: BSA_RS04485 or udk [WP_001227823.1]

11. cytidine kinase (GTP), EC 2.7.1.213, 2.7.1.48
   Cytidine + GTP → CMP + GDP + H+  (cytosol)
   Genes: BSA_RS04485 or udk [WP_001227823.1]

12. Cytidylate Kinase (CMP), EC 2.7.4.14, 2.7.4.25
   ATP + CMP ⇌ ADP + CDP  (cytosol)
   Genes: WP_001084717.1 or BSA_RS07215

13. adenylate kinase (CTP)
   AMP + CTP ⇌ ADP + CDP  (cytosol)
   Genes: 1309806.3.78_17.peg

14. Nucleoside-Diphosphate Kinase (ATP:CDP), EC 2.7.4.6
   ATP + CDP ⇌ ADP + CTP  (cytosol)
   Genes: BSA_RS04850 or WP_000438314.1

15. ribonucleoside-triphosphate reductase (CTP), EC 1.17.4.2
   CTP + Reduced thioredoxin → dCTP + H2O + Oxidized thioredoxin  (cytosol)
   Genes: BSA_RS10190

16. adenylate kinase (dCTP)
   AMP + dCTP ⇌ ADP + dCDP  (cytosol)
   Genes: 1309806.3.78_17.peg

17. Cytidylate Kinase (dCMP), EC 2.7.4.13, 2.7.4.14, 2.7.4.25
   ATP + dCMP ⇌ ADP + dCDP  (cytosol)
   Genes: WP_001084717.1 or BSA_RS07215

18. Nucleoside-Diphosphate Kinase (ATP:dCDP), EC 2.7.4.6
   ATP + dCDP ⇌ ADP + dCTP  (cytosol)
   Genes: BSA_RS04850 or WP_000438314.1

19. Ribonucleoside-Diphosphate Reductase (CDP), EC 1.17.4.1
   CDP + Reduced thioredoxin → dCDP + H2O + Oxidized thioredoxin  (cytosol)
   Genes: (BSA_RS04445 or BSA_RS02500) and (BSA_RS09645 or BSA_RS02505) and (BSA_RS02510 or BSA_RS04450)

20. Deoxyuridine Kinase (ATP:Deoxyuridine), EC 2.7.1.145, 2.7.1.21
   ATP + Deoxyuridine → ADP + dUMP + H+  (cytosol)
   Genes: WP_000068112.1 or BSA_RS05650

21. Thymidylate Synthase, EC 2.1.1.45
   dUMP + 5,10-Methylenetetrahydrofolate → 7,8-Dihydrofolate + dTMP  (cytosol)
   Genes: 1309806.3.1301_20.peg

22. DTMP Kinase, EC 2.7.4.12, 2.7.4.13, 2.7.4.9
   ATP + dTMP → ADP + dTDP  (cytosol)
   Genes: BSA_RS08075 or WP_000715594.1

23. adenylate kinase (dTTP)
   AMP + dTTP ⇌ ADP + dTDP  (cytosol)
   Genes: 1309806.3.78_17.peg

24. Nucleoside-Diphosphate Kinase (ATP:dTDP), EC 2.7.4.6
   ATP + dTDP ⇌ ADP + dTTP  (cytosol)
   Genes: BSA_RS04850 or WP_000438314.1

25. ATP:dUMP Phosphotransferase, EC 3.2.1.18
   ATP + dUMP ⇌ ADP + dUDP  (cytosol)
   Genes: (gmk [WP_000003861.1] or BSA_RS01910) or WP_000715594.1

26. adenylate kinase (dUTP)
   AMP + dUTP ⇌ ADP + dUDP  (cytosol)
   Genes: 1309806.3.78_17.peg

27. Nucleoside-Diphosphate Kinase (ATP:dUDP), EC 2.7.4.6
   ATP + dUDP ⇌ ADP + dUTP  (cytosol)
   Genes: BSA_RS04850 or WP_000438314.1

28. Deoxyuridine Phosphorylase, EC 2.4.2.1, 2.4.2.2, 2.4.2.3, 2.4.2.4
   Deoxyuridine + phosphate ⇌ 2-Deoxy-D-ribose 1-phosphate + uracil  (cytosol)
   Genes: (BSA_RS06200 or BSA_RS06190) or (WP_000173387.1 or deoD [WP_000022113.1])

29. Nucleoside-Diphosphate Kinase (ATP:GDP), EC 2.7.4.6
   ATP + GDP ⇌ ADP + GTP  (cytosol)
   Genes: BSA_RS04850 or WP_000438314.1

30. Nucleoside-Diphosphate Kinase (ATP:DIDP), EC 2.7.4.6
   ATP + dIDP ⇌ ADP + dITP(4-)  (cytosol)
   Genes: WP_000438314.1

31. Nucleoside-Diphosphate Kinase (ATP:UDP), EC 2.7.4.6
   ATP + UDP ⇌ ADP + UTP  (cytosol)
   Genes: 1309806.3.897_16.peg

32. CTP Synthase (NH3), EC 6.3.4.2
   ATP + Ammonium + UTP → ADP + CTP + 2 H+ + phosphate  (cytosol)
   Genes: BSA_RS00775 or (WP_000514047.1 or BSA_RS00865)

33. UTPcytidine 5-phosphotransferase, EC 2.7.1.48
   Cytidine + UTP → CMP + H+ + UDP  (cytosol)
   Genes: BSA_RS04485 or udk [WP_001227823.1]

34. ribonucleoside-triphosphate reductase (UTP), EC 1.17.4.2
   Reduced thioredoxin + UTP → dUTP + H2O + Oxidized thioredoxin  (cytosol)
   Genes: BSA_RS10190

35. Uridine triphosphate:AMP phosphotransferase, EC 2.7.4.10
   AMP + UTP ⇌ ADP + UDP  (cytosol)
   Genes: 1309806.3.78_17.peg

36. ATP:nucleoside-phosphate phosphotransferase
   ATP + Nucleoside phosphate ⇌ ADP + Nucleoside diphosphate  (cytosol)
   Genes: gmk [WP_000003861.1] or BSA_RS01910

37. 5-Nucleotidase (AMP), EC 3.1.3.5
   AMP + H2O → Adenosine + phosphate  (cytosol)
   Genes: BSA_RS06945

38. Adenosine Kinase, EC 2.7.1.20, 2.7.1.74
   Adenosine + ATP → ADP + AMP + H+  (cytosol)
   Genes: BSA_RS07715 or WP_000930245.1

39. Purine-Nucleoside Phosphorylase (Adenosine), EC 2.4.2.1
   Adenosine + phosphate ⇌ Adenine + alpha-D-Ribose 1-phosphate  (cytosol)
   Genes: (BSA_RS06200 or BSA_RS06190) or (deoD [WP_000022113.1] or WP_000173387.1)

40. Purine-Nucleoside Phosphorylase (Xanthosine), EC 2.4.2.-, 2.4.2.1
   phosphate + xanthosine ⇌ alpha-D-Ribose 1-phosphate + Xanthine  (cytosol)
   Genes: (BSA_RS06190 or BSA_RS06200) or (deoD [WP_000022113.1] or WP_000173387.1)

41. Ribonucleoside-Diphosphate Reductase (ADP), EC 1.17.4.1
   ADP + Reduced thioredoxin → dADP + H2O + Oxidized thioredoxin  (cytosol)
   Genes: (BSA_RS04445 or BSA_RS02500) and (BSA_RS04450 or BSA_RS02510) and (BSA_RS02505 or BSA_RS09645)

42. adenylate kinase (dATP)
   AMP + dATP ⇌ ADP + dADP  (cytosol)
   Genes: 1309806.3.78_17.peg

43. guanylate kinase (GMPdATP), EC 2.7.4.8
   dATP + GMP ⇌ dADP + GDP  (cytosol)
   Genes: BSA_RS01910 or gmk [WP_000003861.1]

44. Nucleoside-Diphosphate Kinase (ATP:dADP), EC 2.7.4.6
   ATP + dADP ⇌ ADP + dATP  (cytosol)
   Genes: BSA_RS04850 or WP_000438314.1

45. ATP:AMP Phosphotransferase Ec:2.7.4.11
   ATP + dAMP(2-) ⇌ ADP + dADP  (cytosol)
   Genes: WP_001050420.1 or BSA_RS00555

46. Ribonucleoside-Diphosphate Reductase (GDP), EC 1.17.4.1
   GDP + Reduced thioredoxin → dGDP + H2O + Oxidized thioredoxin  (cytosol)
   Genes: (BSA_RS09645 or BSA_RS02505) and (BSA_RS02510 or BSA_RS04450) and (BSA_RS04445 or BSA_RS02500)

47. adenylate kinase (dGTP)
   AMP + dGTP ⇌ ADP + dGDP  (cytosol)
   Genes: 1309806.3.78_17.peg

48. Deoxyguanylate Kinase (dGMP:ATP), EC 2.7.4.12, 2.7.4.13, 2.7.4.8
   ATP + dGMP ⇌ ADP + dGDP  (cytosol)
   Genes: (gmk [WP_000003861.1] or BSA_RS01910) or (BSA_RS01910 or gmk [WP_000003861.1])

49. Nucleoside-Diphosphate Kinase (ATP:dGDP), EC 2.7.4.6
   ATP + dGDP ⇌ ADP + dGTP  (cytosol)
   Genes: BSA_RS04850 or WP_000438314.1

50. Nucleoside triphosphate tripolyhydrolase, EC 3.1.5.1
   dGTP + H2O → Deoxyguanosine + triphosphate(5-)  (cytosol)
   Genes: BSA_RS02965

51. ATP:Deoxyguanosine 5-Phosphotransferase, EC 2.7.1.113
   ATP + Deoxyguanosine → ADP + dGMP + H+  (cytosol)
   Genes: (BSA_RS09335 and (WP_000909527.1 or BSA_RS09335)) or BSA_RS09335

52. 5-Nucleotidase (dGMP), EC 3.1.3.5, 3.1.3.89
   dGMP + H2O → Deoxyguanosine + phosphate  (cytosol)
   Genes: BSA_RS06945

53. adenylate kinase (Inorganic triphosphate), EC 2.7.4.3
   AMP + triphosphate(5-) ⇌ ADP + Diphosphate  (cytosol)
   Genes: BSA_RS00555 or WP_001050420.1

54. Ribonucleoside-Diphosphate Reductase (UDP), EC 1.17.4.1
   Reduced thioredoxin + UDP → dUDP + H2O + Oxidized thioredoxin  (cytosol)
   Genes: (BSA_RS04450 or BSA_RS02510) and (BSA_RS09645 or BSA_RS02505) and (BSA_RS04445 or BSA_RS02500)

55. ribonucleoside-triphosphate reductase (ATP), EC 1.17.4.2
   ATP + Reduced thioredoxin → dATP + H2O + Oxidized thioredoxin  (cytosol)
   Genes: BSA_RS10190

56. ribonucleoside-triphosphate reductase (GTP), EC 1.17.4.2
   GTP + Reduced thioredoxin → dGTP + H2O + Oxidized thioredoxin  (cytosol)
   Genes: BSA_RS10190

57. Sulfate Adenylyltransferase, EC 2.7.7.4
   ATP + H+ + sulfate → 5-adenylyl sulfate(2-) + Diphosphate  (cytosol)
   Genes: 1309806.3.1258_11.peg

58. Thymidine Kinase (ATP:Thymidine), EC 2.7.1.145, 2.7.1.21
   ATP + Thymidine → ADP + dTMP + H+  (cytosol)
   Genes: BSA_RS05650 or WP_000068112.1

59. UMP Kinase, EC 2.7.4.14, 2.7.4.22, 2.7.4.4
   ATP + UMP ⇌ ADP + UDP  (cytosol)
   Genes: (WP_001050420.1 or BSA_RS00555) or (gmk [WP_000003861.1] or BSA_RS01910)

60. Adenylosuccinate Synthase, EC 6.3.4.4
   L-aspartate + GTP + IMP → N6-(1,2-Dicarboxyethyl)-AMP + GDP + 2 H+ + phosphate  (cytosol)
   Genes: 1309806.3.1794.peg

61. ITPcytidine 5-phosphotransferase, EC 2.7.4.14
   Cytidine + ITP(3-) → CMP + H+ + IDP(3-)  (cytosol)
   Genes: WP_001084717.1 or BSA_RS07215

62. Nucleoside-Diphosphate Kinase (ATP:IDP), EC 2.7.4.6
   ATP + IDP(3-) ⇌ ADP + ITP(3-)  (cytosol)
   Genes: BSA_RS04850 or WP_000438314.1

63. Deoxyadenosine Deaminase, EC 3.5.4.4
   2-deoxyadenosine + H2O + H+ → Deoxyinosine + Ammonium  (cytosol)
   Genes: BSA_RS03090 or WP_000189639.1

64. Deoxyadenosine Kinase, EC 2.7.1.145, 2.7.1.74, 2.7.1.76
   ATP + 2-deoxyadenosine → ADP + dAMP(2-) + H+  (cytosol)
   Genes: BSA_RS09335 and (WP_000909527.1 or BSA_RS09335)

65. 5-Nucleotidase (dAMP), EC 3.1.3.5, 3.1.3.89
   dAMP(2-) + H2O → 2-deoxyadenosine + phosphate  (cytosol)
   Genes: BSA_RS06945

66. Guanylate Kinase (GMP:ATP), EC 2.7.4.8
   ATP + GMP ⇌ ADP + GDP  (cytosol)
   Genes: (BSA_RS01910 or gmk [WP_000003861.1]) or (gmk [WP_000003861.1] or BSA_RS01910)

67. GMP Reductase, EC 1.7.1.7
   GMP + 2 H+ + NADPH → IMP + NADP+ + Ammonium  (cytosol)
   Genes: 1309806.3.1066.peg

68. IMP Dehydrogenase, EC 1.1.1.205
   H2O + IMP + NAD+ → H+ + NADH + Xanthosine 5-phosphate  (cytosol)
   Genes: 1309806.3.947_19.peg

69. GMP Synthase, EC 6.3.5.2
   ATP + L-glutamine + H2O + Xanthosine 5-phosphate → AMP + L-glutamate + GMP + 2 H+ + Diphosphate  (cytosol)
   Genes: 1309806.3.2074_17.peg

70. 5-Nucleotidase (GMP), EC 3.1.3.5
   GMP + H2O → Guanosine + phosphate  (cytosol)
   Genes: BSA_RS06945

71. 5-Nucleotidase (XMP), EC 3.1.3.5
   H2O + Xanthosine 5-phosphate → phosphate + xanthosine  (cytosol)
   Genes: BSA_RS06945

Genes: WP_000033919.1, BSA_RS09640, 1309806.3.78_17.peg, BSA_RS00555, WP_001050420.1, WP_000149081.1, BSA_RS05735, BSA_RS07715, WP_000930245.1, BSA_RS07920, QOR44_RS07540, 1309806.3.1794.peg, BSA_RS00775, WP_000514047.1, BSA_RS00865, BSA_RS04485, udk, WP_001084717.1, BSA_RS07215, BSA_RS03090, WP_000189639.1, BSA_RS09335, WP_000909527.1, gmk, BSA_RS01910, BSA_RS08075, WP_000715594.1, WP_000068112.1, BSA_RS05650, BSA_RS06200, BSA_RS06190, WP_000173387.1, deoD, 1309806.3.1066.peg, 1309806.3.2074_17.peg, 1309806.3.947_19.peg, BSA_RS04850, WP_000438314.1, 1309806.3.897_16.peg, BSA_RS06945, BSA_RS02965, BSA_RS04445, BSA_RS02500, BSA_RS04450, BSA_RS02510, BSA_RS02505, BSA_RS09645, BSA_RS10190, 1309806.3.1258_11.peg, 1309806.3.1301_20.peg